A KEGG organism pathway
Organism: Glaesserella parasuis KL0318 (Prokaryotes > Bacteria > other Gammaproteobacteria > Glaesserella)
The steps and any description are KEGG's general ones. This genome's genes are matched to them by orthology.

[Reactions]
- 1D-myo-Inositol 3-phosphate => myo-Inositol. 1D-myo-Inositol 3-phosphate + H2O <=> myo-Inositol + Orthophosphate (R01187, EC 3.1.3.25). Catalysed by myo-inositol-1(or 4)-monophosphatase: JT17_03065.
- Inositol 1-phosphate => myo-Inositol. Inositol 1-phosphate + H2O <=> myo-Inositol + Orthophosphate (R01185, EC 3.1.3.25). Catalysed by myo-inositol-1(or 4)-monophosphatase: JT17_03065.
- myo-Inositol <=> 2,4,6/3,5-Pentahydroxycyclohexanone. myo-Inositol + NAD+ <=> 2,4,6/3,5-Pentahydroxycyclohexanone + NADH + H+ (R01183, EC 1.1.1.18). Catalysed by myo-inositol 2-dehydrogenase / D-chiro-inositol 1-dehydrogenase: JT17_07240.
- 2,4,6/3,5-Pentahydroxycyclohexanone <=> 3D-3,5/4-Trihydroxycyclohexane-1,2-dione. 2,4,6/3,5-Pentahydroxycyclohexanone <=> 3D-3,5/4-Trihydroxycyclohexane-1,2-dione + H2O (R02782, EC 4.2.1.44). Catalysed by inosose dehydratase: JT17_07235.
- 3D-3,5/4-Trihydroxycyclohexane-1,2-dione => 5-Deoxy-D-glucuronate. 3D-3,5/4-Trihydroxycyclohexane-1,2-dione + H2O <=> 5-Deoxy-D-glucuronate (R08603, EC 3.7.1.22). Catalysed by 3D-(3,5/4)-trihydroxycyclohexane-1,2-dione acylhydrolase (decyclizing): JT17_07230.
- 2-Deoxy-5-keto-D-gluconic acid => 2-Deoxy-5-keto-D-gluconic acid 6-phosphate. 2-Deoxy-5-keto-D-gluconic acid + ATP <=> 2-Deoxy-5-keto-D-gluconic acid 6-phosphate + ADP (R05661, EC 2.7.1.92). Catalysed by 5-dehydro-2-deoxygluconokinase: JT17_07225.
- 3-Oxopropanoate => Acetyl-CoA. 3-Oxopropanoate + CoA + NAD+ <=> Acetyl-CoA + CO2 + NADH + H+ (R00705, EC 1.2.1.18, 1.2.1.27). Catalysed by malonate-semialdehyde dehydrogenase (acetylating) / methylmalonate-semialdehyde dehydrogenase: JT17_07275.
- 3-Oxopropanoate => Acetyl-CoA. 3-Oxopropanoate + CoA + NADP+ <=> Acetyl-CoA + CO2 + NADPH + H+ (R00706, EC 1.2.1.18). Catalysed by malonate-semialdehyde dehydrogenase (acetylating) / methylmalonate-semialdehyde dehydrogenase: JT17_07275.
- Glycerone phosphate => D-Glyceraldehyde 3-phosphate. D-Glyceraldehyde 3-phosphate <=> Glycerone phosphate (R01015, EC 5.3.1.1). Catalysed by triosephosphate isomerase (TIM): JT17_08115.
- myo-Inositol 4-phosphate => myo-Inositol. myo-Inositol 4-phosphate + H2O <=> myo-Inositol + Orthophosphate (R01186, EC 3.1.3.25). Catalysed by myo-inositol-1(or 4)-monophosphatase: JT17_03065.
- 1D-chiro-Inositol <=> 1-Keto-D-chiro-inositol. 1D-chiro-Inositol + NAD+ <=> 1-Keto-D-chiro-inositol + NADH + H+ (R09951, EC 1.1.1.369). Catalysed by myo-inositol 2-dehydrogenase / D-chiro-inositol 1-dehydrogenase: JT17_07240.

This pathway is Inositol phosphate metabolism - Glaesserella parasuis KL0318.
KEGG pathway hpak00562
Class: Metabolism > Carbohydrate metabolism
